Alternate Carbon Metabolism in Lactiplantibacillus plantarum WCFS1
Subsystem of MD3 (SystemsBioinformatics/pub-data), a genome-scale metabolic model of Lactiplantibacillus plantarum WCFS1. It holds 38 reactions and 36 genes.

reaction | equation | compartment | EC | gene rule | PMID
Dihydropteridine reductase (NADH) | 6,7-Dihydropteridine + 3 H+ + NADH → NAD+ + 5,6,7,8-tetrahydropteridine | cytosol | 1.5.1.34 | - | -
Tricarballylate oxidase | Ubiquinone-8 + Tricarballylate → Cis-Aconitate + Ubiquinol-8 | cytosol | - | lp_0952 | -
Dihydroxyacetone phosphotransferase | Dihydroxyacetone + Phosphoenolpyruvate → Dihydroxyacetone phosphate + Pyruvate | cytosol | 2.7.1.121 | lp_0169 and lp_1274 and lp_0170 and lp_0166 and lp_1273 | -
Glycerol-3-phosphatase | Glycerol 3-phosphate + H2O → Glycerol + Phosphate | cytosol | 3.1.3.21 | lp_0395 or lp_2235 | -
2-O-alpha-mannosyl-6-phosphate-D-glycerate hydrolase | H2O + 2(alpha-D-Mannosyl-6-phosphate)-D-glycerate → (R)-Glycerate + D-Mannose 6-phosphate | cytosol | 3.2.1.170 | lp_3631 | -
Mannose 6-phosphate phosphatase | H2O + D-Mannose 6-phosphate → D-Mannose + Phosphate | cytosol | - | lp_0395 or lp_3078 or lp_0026 or lp_0475 | -
3-keto-L-gulonate kinase | 3-Dehydro-L-gulonate + ATP → 3-keto-L-gulonate-6-phosphate + ADP + H+ | cytosol | 2.7.1.53 | - | -
Mannitol-1-phosphate 5-dehydrogenase | D-Mannitol 1-phosphate + NAD+ ⇌ D-Fructose 6-phosphate + H+ + NADH | cytosol | 1.1.1.17 | lp_0233 | -
D-fructose 6-phosphate phosphatase | D-Fructose 6-phosphate + H2O → D-Fructose + Phosphate | cytosol | - | lp_0395 or lp_0026 or lp_0475 | -
2 deoxyglucose 6 phosphatase | 2 Deoxy D glucose 6 phosphate + H2O → 2 Deoxy D glucose + Phosphate | cytosol | 3.1.3.68 | lp_0026 or lp_3078 or lp_2787 | -
Cinnamate dioxygenase | Trans-Cinnamate + H+ + NADH + O2 → Cis-3-(3-carboxyethenyl)-3,5-cyclohexadiene-1,2-diol + NAD+ | cytosol | 1.14.12.19 | lp_3572 | -
Phenylpropanoate Dioxygenase | H+ + NADH + O2 + Phenylpropanoate → Cis-3-(3-carboxyethyl)-3,5-cyclohexadiene-1,2-diol + NAD+ | cytosol | 1.14.12.19 | lp_3572 | -
Lyxose isomerase | L-Lyxose → L-Xylulose | cytosol | 5.3.1.- | lp_3593 | -
Ureidoglycolate dehydrogenase | NAD+ + (-)-Ureidoglycolate → H+ + NADH + Oxalureate | cytosol | 1.1.1.154, 1.1.1.350 | lp_1082 | -
Propanoyl-CoA:NADP+ 2-oxidoreductase | NADP+ + Propanoyl-CoA ⇌ H+ + NADPH + Propenoyl-CoA | cytosol | 1.3.1.-, 1.3.1.84 | lp_3069 | -
Erythrose-4-phosphate phosphatase | D-Erythrose 4-phosphate + H2O → D-erythrose + Phosphate | cytosol | - | lp_0395 or lp_0026 or lp_3078 | -
L(+)-tartrate dehydratase | L-tartrate → H2O + Oxaloacetate | cytosol | 4.2.1.32 | lp_1089 and lp_1090 | -
Maltose O-acetyltransferase | Acetyl-CoA + Maltose → Acetyl-maltose + CoA | cytosol | 2.3.1.79 | lp_2861 | -
Adenosine hydrolase | Adenosine + H2O → Adenine + D-Ribose | cytosol | 3.2.2.1, 3.2.2.7, 3.2.2.8 | lp_0363 | -
Ribokinase | ATP + D-Ribose → ADP + H+ + Alpha-D-Ribose 5-phosphate | cytosol | 2.7.1.15 | lp_0500 | -
Ribose 5-phosphate phosphatase | H2O + Alpha-D-Ribose 5-phosphate → Phosphate + D-Ribose | cytosol | - | lp_0395 or lp_0475 or lp_2235 | -
2,5-diketo-D-gluconate reductase | 2,5-diketo-D-gluconate + H+ + NADPH → 2-Dehydro-L-gulonate + NADP+ | cytosol | - | lp_0221 | -
Deoxyribose-phosphate aldolase | 2-Deoxy-D-ribose 5-phosphate → Acetaldehyde + Glyceraldehyde 3-phosphate | cytosol | 4.1.2.4 | lp_0497 | -
Aldehyde dehydrogenase (acetaldehyde, NADP) | Acetaldehyde + H2O + NADP+ → Acetate + 2 H+ + NADPH | cytosol | 1.2.1.-, 1.2.1.4, 1.2.1.5 | lp_1668 or lp_3045 | -
Glyceraldehyde-3-phosphate phosphatase | Glyceraldehyde 3-phosphate + H2O → D-Glyceraldehyde + Phosphate | cytosol | - | lp_3078 | -
Ring 1,2-phenylacetyl-CoA epoxidase (NADPH) | H+ + NADPH + O2 + Phenylacetyl-CoA → H2O + NADP+ + Ring 1,2-epoxyphenylacetyl-CoA | cytosol | - | lp_1088 | -
Dihydropteridine reductase | 6,7-Dihydropteridine + 3 H+ + NADPH → NADP+ + 5,6,7,8-tetrahydropteridine | cytosol | 1.5.1.34 | - | -
Uridine hydrolase | H2O + Uridine → D-Ribose + Uracil | cytosol | 3.2.2.3 | lp_3615 or lp_0363 | -
N-acetylmuramate 6-phosphate hydrolase | N-acetylmuramate 6-phosphate + H2O → N-Acetyl-D-glucosamine 6-phosphate + D-Lactate | cytosol | 4.2.1.126 | lp_3523 | -
Arbutin 6-phosphate glucohydrolase | Arbutin 6-phosphate + H2O → D-Glucose 6-phosphate + Hydroquinone | cytosol | 3.2.1.86 | lp_2777 | -
Cytidine hydrolase | Cytidine + H2O → Cytosine + D-Ribose | cytosol | 3.2.2.3, 3.2.2.8 | lp_3615 or lp_0363 | -
1-O-Methyl-Beta-D-glucuronidase | H2O + 1-O-methyl-Beta-D-glucuronate → D-Glucuronate + Methanol | cytosol | - | lp_3483 | -
D-fructose 1-phosphate phosphatase | D-Fructose 1-phosphate + H2O → D-Fructose + Phosphate | cytosol | - | lp_0395 or lp_0475 | -
Ketoinositol reductase | Myo-Inositol + NADP+ ⇌ 2-Inosose + H+ + NADPH | cytosol | - | lp_3606 or lp_3612 | -
D-glucose O-acetyltransferase | Acetyl-CoA + D-Glucose ⇌ 6-Acetyl-D-glucose + CoA | cytosol | 2.3.1.79 | lp_3553 | -
L-rhamnose isomerase | L-Rhamnose ⇌ L-Rhamnulose | cytosol | 5.3.1.14 | lp_3593 | -
5-keto-D-gluconate 5-reductase | D-Gluconate + NAD+ ⇌ 5-Dehydro-D-gluconate + H+ + NADH | cytosol | - | lp_3500 | -
5-dehydro-D-gluconate reductase | 5-Dehydro-D-gluconate + H+ + NADPH → D-Gluconate + NADP+ | cytosol | 1.1.1.-, 1.1.1.69 | lp_3500 | -

Genes: lp_1668, lp_3045, lp_0952, lp_0169, lp_1274, lp_0170, lp_0166, lp_1273, lp_3500, lp_0395, lp_2235, lp_3631, lp_0233, lp_0026, lp_3078, lp_2787, lp_3572, lp_0475, lp_3593, lp_1082, lp_3069, lp_1089, lp_1090, lp_2861, lp_0363, lp_0221, lp_0497, lp_1088, lp_3615, lp_0500, lp_3523, lp_2777, lp_3483, lp_3606, lp_3612, lp_3553